Inositol phosphate metabolism in Pseudoroseomonas cervicalis ATCC 49957
Subsystem of 525371.3 (emmamglass/ProbioticsAndWomensHealth), a genome-scale metabolic model of Pseudoroseomonas cervicalis ATCC 49957. It holds 4 reactions and 10 genes.
The model file names no subsystems; reactions are grouped by the subsystem or pathway that their identifiers have in BiGG, VMH, KEGG or MetaCyc, so a group may be only a fragment of its pathway.
Gene identifiers with a prefix, such as ros:CTJ15_06450, appear to be sequence matches in KEGG and can belong to other species.

1. 1D-myo-Inositol 1-phosphate phosphohydrolase (rxn30897_c), EC 3.1.3.25
   Inositol 1-phosphate + H2O → L-Inositol + Phosphate  (cytosol)
   Genes: ros:CTJ15_06450 or rmuc:FOB66_18895 or rle:RL2621 or ssy:SLG_09130

2. 1D-myo-Inositol 4-phosphate phosphohydrolase (rxn28169_c), EC 3.1.3.25
   Inositol 4-phosphate + H2O → Phosphate + L-Inositol  (cytosol)
   Genes: ros:CTJ15_06450 or rmuc:FOB66_18895 or rle:RL2621 or ssy:SLG_09130

3. D-Chiro-Inositol:Nad+ Oxidoreductase (rxn16798_c), EC 1.1.1.18, 1.1.1.369
   (+)-chiro-inositol + NAD ⇌ (2R,3R,4S,5S,6R)-2,3,4,5,6-pentahydroxycyclohexanone + NADH + H+  (cytosol)
   Genes: bof:FQV39_16205 or psuu:Psuf_088560 or mcab:HXZ27_17430 or aht:ANTHELSMS3_04658

4. scyllo-inositol:NADP+ oxidoreductase (rxn16801_c), EC 1.1.1.-, 1.1.1.371
   scyllo-Inositol + NADP ⇌ NADPH + H+ + 2-Inosose  (cytosol)
   Genes: mhos:CXR34_16145 or bgl:bglu_1g19570

Genes: ros:CTJ15_06450, rmuc:FOB66_18895, rle:RL2621, ssy:SLG_09130, bof:FQV39_16205, psuu:Psuf_088560, mcab:HXZ27_17430, aht:ANTHELSMS3_04658, mhos:CXR34_16145, bgl:bglu_1g19570